Fatty acid metabolism - Saccharolobus islandicus HVE10/4
KEGG pathway sih01212
Organism: Saccharolobus islandicus HVE10/4 (Prokaryotes > Archaea > Thermoproteota > Saccharolobus)
Derived from the reference map by orthology, which does not show that the pathway is active here.
Class: Pathway map

beta-Oxidation (module M00087, partly present):
Step 1: Palmitoyl-CoA => trans-Hexadec-2-enoyl-CoA. Palmitoyl-CoA + FAD <=> trans-Hexadec-2-enoyl-CoA + FADH2 (R01279, EC 1.3.8.7). Catalysed by acyl-CoA dehydrogenase: SiH_2165.
Step 2: trans-Hexadec-2-enoyl-CoA <=> (S)-3-Hydroxyhexadecanoyl-CoA. (S)-3-Hydroxyhexadecanoyl-CoA <=> trans-Hexadec-2-enoyl-CoA + H2O (R04738, EC 4.2.1.17). Catalysed by enoyl-CoA hydratase: SiH_2641.
Step 3: (S)-3-Hydroxyhexadecanoyl-CoA <=> 3-Oxopalmitoyl-CoA. Reaction R04737. No gene is listed for this step.
Step 4: 3-Oxopalmitoyl-CoA <=> Tetradecanoyl-CoA + Acetyl-CoA. Tetradecanoyl-CoA + Acetyl-CoA <=> CoA + 3-Oxopalmitoyl-CoA (R03991, EC 2.3.1.16). Catalysed by acetyl-CoA acyltransferase: SiH_0294.
Step 5: Tetradecanoyl-CoA => trans-Tetradec-2-enoyl-CoA. Tetradecanoyl-CoA + FAD <=> trans-Tetradec-2-enoyl-CoA + FADH2 (R03990, EC 1.3.8.7). Catalysed by acyl-CoA dehydrogenase: SiH_2165.
Step 6: trans-Tetradec-2-enoyl-CoA <=> (S)-3-Hydroxytetradecanoyl-CoA. (S)-3-Hydroxytetradecanoyl-CoA <=> trans-Tetradec-2-enoyl-CoA + H2O (R04740, EC 4.2.1.17). Catalysed by enoyl-CoA hydratase: SiH_2641.
Step 7: (S)-3-Hydroxytetradecanoyl-CoA <=> 3-Oxotetradecanoyl-CoA. Reaction R04739. No gene is listed for this step.
Step 8: 3-Oxotetradecanoyl-CoA <=> Lauroyl-CoA + Acetyl-CoA. Lauroyl-CoA + Acetyl-CoA <=> CoA + 3-Oxotetradecanoyl-CoA (R03858, EC 2.3.1.16). Catalysed by acetyl-CoA acyltransferase: SiH_0294.
Step 9: Lauroyl-CoA => 2-trans-Dodecenoyl-CoA. Lauroyl-CoA + FAD <=> 2-trans-Dodecenoyl-CoA + FADH2 (R03857, EC 1.3.8.7). Catalysed by acyl-CoA dehydrogenase: SiH_2165.
Step 10: 2-trans-Dodecenoyl-CoA <=> (S)-3-Hydroxydodecanoyl-CoA. (S)-3-Hydroxydodecanoyl-CoA <=> 2-trans-Dodecenoyl-CoA + H2O (R04170, EC 4.2.1.17). Catalysed by enoyl-CoA hydratase: SiH_2641.
Step 11: (S)-3-Hydroxydodecanoyl-CoA <=> 3-Oxododecanoyl-CoA. Reaction R04741. No gene is listed for this step.
Step 12: 3-Oxododecanoyl-CoA <=> Decanoyl-CoA + Acetyl-CoA. Decanoyl-CoA + Acetyl-CoA <=> CoA + 3-Oxododecanoyl-CoA (R04742, EC 2.3.1.16). Catalysed by acetyl-CoA acyltransferase: SiH_0294.
Step 13: Decanoyl-CoA => trans-Dec-2-enoyl-CoA. Decanoyl-CoA + FAD <=> trans-Dec-2-enoyl-CoA + FADH2 (R04754, EC 1.3.8.7). Catalysed by acyl-CoA dehydrogenase: SiH_2165.
Step 14: trans-Dec-2-enoyl-CoA <=> (S)-Hydroxydecanoyl-CoA. (S)-Hydroxydecanoyl-CoA <=> trans-Dec-2-enoyl-CoA + H2O (R04744, EC 4.2.1.17). Catalysed by enoyl-CoA hydratase: SiH_2641.
Step 15: (S)-Hydroxydecanoyl-CoA <=> 3-Oxodecanoyl-CoA. Reaction R04743. No gene is listed for this step.
Step 16: 3-Oxodecanoyl-CoA <=> Octanoyl-CoA + Acetyl-CoA. Octanoyl-CoA + Acetyl-CoA <=> CoA + 3-Oxodecanoyl-CoA (R03778, EC 2.3.1.16). Catalysed by acetyl-CoA acyltransferase: SiH_0294.
Step 17: Octanoyl-CoA => trans-Oct-2-enoyl-CoA. Octanoyl-CoA + FAD <=> trans-Oct-2-enoyl-CoA + FADH2 (R03777, EC 1.3.8.7). Catalysed by acyl-CoA dehydrogenase: SiH_2165.
Step 18: trans-Oct-2-enoyl-CoA <=> (S)-3-Hydroxyoctanoyl-CoA. (S)-3-Hydroxyoctanoyl-CoA <=> trans-Oct-2-enoyl-CoA + H2O (R04746, EC 4.2.1.17). Catalysed by enoyl-CoA hydratase: SiH_2641.
Step 19: (S)-3-Hydroxyoctanoyl-CoA <=> 3-Oxooctanoyl-CoA. Reaction R04745. No gene is listed for this step.
Step 20: 3-Oxooctanoyl-CoA <=> Hexanoyl-CoA + Acetyl-CoA. Hexanoyl-CoA + Acetyl-CoA <=> CoA + 3-Oxooctanoyl-CoA (R04747, EC 2.3.1.16). Catalysed by acetyl-CoA acyltransferase: SiH_0294.
Step 21: Hexanoyl-CoA => trans-Hex-2-enoyl-CoA. Hexanoyl-CoA + FAD <=> trans-Hex-2-enoyl-CoA + FADH2 (R04751, EC 1.3.8.7). Catalysed by acyl-CoA dehydrogenase: SiH_2165.
Step 22: trans-Hex-2-enoyl-CoA <=> (S)-Hydroxyhexanoyl-CoA. (S)-Hydroxyhexanoyl-CoA <=> trans-Hex-2-enoyl-CoA + H2O (R04749, EC 4.2.1.17). Catalysed by enoyl-CoA hydratase: SiH_2641.
Step 23: (S)-Hydroxyhexanoyl-CoA <=> 3-Oxohexanoyl-CoA. Reaction R04748. No gene is listed for this step.
Step 24: 3-Oxohexanoyl-CoA <=> Butanoyl-CoA + Acetyl-CoA. Acetyl-CoA + Butanoyl-CoA <=> CoA + 3-Oxohexanoyl-CoA (R01177, EC 2.3.1.16, 2.3.1.9). Catalysed by acetyl-CoA C-acetyltransferase: SiH_0179, SiH_0621, SiH_0622, SiH_1553, SiH_2378, SiH_2561, SiH_2640; acetyl-CoA acyltransferase: SiH_0294.
Step 25: Butanoyl-CoA <=> Crotonoyl-CoA. Butanoyl-CoA + FAD <=> FADH2 + Crotonoyl-CoA (R01175, EC 1.3.8.7). Catalysed by acyl-CoA dehydrogenase: SiH_2165.
Step 26: Crotonoyl-CoA <=> (S)-3-Hydroxybutanoyl-CoA. (S)-3-Hydroxybutanoyl-CoA <=> Crotonoyl-CoA + H2O (R03026, EC 4.2.1.17). Catalysed by enoyl-CoA hydratase: SiH_2641.
Step 27: (S)-3-Hydroxybutanoyl-CoA <=> Acetoacetyl-CoA. Reaction R01975. No gene is listed for this step.
Step 28: Acetoacetyl-CoA <=> Acetyl-CoA. 2 Acetyl-CoA <=> CoA + Acetoacetyl-CoA (R00238, EC 2.3.1.16, 2.3.1.9). Catalysed by acetyl-CoA C-acetyltransferase: SiH_0179, SiH_0621, SiH_0622, SiH_1553, SiH_2378, SiH_2561, SiH_2640; acetyl-CoA acyltransferase: SiH_0294.

Further reactions:
- Acetoacetyl-[acp] => (3R)-3-Hydroxybutanoyl-[acyl-carrier protein]. (3R)-3-Hydroxybutanoyl-[acyl-carrier protein] + NADP+ <=> Acetoacetyl-[acp] + NADPH + H+ (R04533, EC 1.1.1.100). Catalysed by 3-oxoacyl-[acyl-carrier protein] reductase: SiH_0087, SiH_0101, SiH_0297, SiH_1194, SiH_2193.
- 3-Oxohexanoyl-[acp] => (3R)-3-Hydroxyhexanoyl-[acyl-carrier protein]. (3R)-3-Hydroxyhexanoyl-[acyl-carrier protein] + NADP+ <=> 3-Oxohexanoyl-[acp] + NADPH + H+ (R04953, EC 1.1.1.100). Catalysed by 3-oxoacyl-[acyl-carrier protein] reductase: SiH_0087, SiH_0101, SiH_0297, SiH_1194, SiH_2193.
- 3-Oxooctanoyl-[acp] => (3R)-3-Hydroxyoctanoyl-[acyl-carrier protein]. (3R)-3-Hydroxyoctanoyl-[acyl-carrier protein] + NADP+ <=> 3-Oxooctanoyl-[acp] + NADPH + H+ (R04536, EC 1.1.1.100). Catalysed by 3-oxoacyl-[acyl-carrier protein] reductase: SiH_0087, SiH_0101, SiH_0297, SiH_1194, SiH_2193.
- 3-Oxodecanoyl-[acp] => (3R)-3-Hydroxydecanoyl-[acyl-carrier protein]. (3R)-3-Hydroxydecanoyl-[acyl-carrier protein] + NADP+ <=> 3-Oxodecanoyl-[acp] + NADPH (R04534, EC 1.1.1.100). Catalysed by 3-oxoacyl-[acyl-carrier protein] reductase: SiH_0087, SiH_0101, SiH_0297, SiH_1194, SiH_2193.
- 3-Oxododecanoyl-[acp] => (3R)-3-Hydroxydodecanoyl-[acyl-carrier protein]. (3R)-3-Hydroxydodecanoyl-[acyl-carrier protein] + NADP+ <=> 3-Oxododecanoyl-[acp] + NADPH + H+ (R04964, EC 1.1.1.100). Catalysed by 3-oxoacyl-[acyl-carrier protein] reductase: SiH_0087, SiH_0101, SiH_0297, SiH_1194, SiH_2193.
- 3-Oxotetradecanoyl-[acp] => (3R)-3-Hydroxytetradecanoyl-[acyl-carrier protein]. (3R)-3-Hydroxytetradecanoyl-[acyl-carrier protein] + NADP+ <=> 3-Oxotetradecanoyl-[acp] + NADPH + H+ (R04566, EC 1.1.1.100). Catalysed by 3-oxoacyl-[acyl-carrier protein] reductase: SiH_0087, SiH_0101, SiH_0297, SiH_1194, SiH_2193.
- 3-Oxohexadecanoyl-[acp] => (3R)-3-Hydroxypalmitoyl-[acyl-carrier protein]. (3R)-3-Hydroxypalmitoyl-[acyl-carrier protein] + NADP+ <=> 3-Oxohexadecanoyl-[acp] + NADPH + H+ (R04543, EC 1.1.1.100). Catalysed by 3-oxoacyl-[acyl-carrier protein] reductase: SiH_0087, SiH_0101, SiH_0297, SiH_1194, SiH_2193.
- Hexadecanoic acid => Palmitoyl-CoA. ATP + Hexadecanoic acid + CoA <=> AMP + Palmitoyl-CoA + Diphosphate (R01280, EC 6.2.1.3). Catalysed by long-chain-fatty-acid---CoA ligase: SiH_1710, SiH_2238.
- 3-Oxostearoyl-[acp] => (3R)-3-Hydroxyoctadecanoyl-[acyl-carrier protein]. 3-Oxostearoyl-[acp] + NADPH + H+ <=> (3R)-3-Hydroxyoctadecanoyl-[acyl-carrier protein] + NADP+ (R07763, EC 1.1.1.100). Catalysed by 3-oxoacyl-[acyl-carrier protein] reductase: SiH_0087, SiH_0101, SiH_0297, SiH_1194, SiH_2193.

Modules complete in this genome:
- beta-Oxidation, acyl-CoA synthesis (M00086)
